AUG25_reduced_model_CF_WT_P4_Bio142 (LewisLabUCSD/iCHO3K): PURINE METABOLISM
Organism: an organism or community that the file does not name
29 reactions and 29 genes.

1. ATP/AMP transport, peroxisomal
   atp c10h12n5o13p3 [cytosol] + amp c10h12n5o7p [peroxisome] ⇌ amp c10h12n5o7p [cytosol] + atp c10h12n5o13p3 [peroxisome]
   Genes: Slc25a17

2. Adenosine 5-monophosphate phosphohydrolase (mitochondrial), EC 3.1.3.5
   h2o + amp c10h12n5o7p → phosphate + adenosine  (mitochondrion)
   Genes: Nt5c2 or Nt5c1a or Nt5c3a or Nt5c or Nt5e or Nt5c1b or Nt5m

3. Adenosine deaminase, EC 3.5.4.4
   H+ + h2o + adenosine → ammonium + inosine  (cytosol)
   Genes: Ada

4. purine-nucleoside phosphorylase (Inosine), EC 2.4.2.1, 2.4.2.15
   phosphate + inosine ⇌ alpha-d-ribose 1-phosphate + hypoxanthine  (cytosol)
   Genes: Pnp

5. purine-nucleoside phosphorylase (Deoxyinosine), EC 2.4.2.1, 2.4.2.4
   phosphate + deoxyinosine ⇌ 2-deoxy-d-ribose 1-phosphate + hypoxanthine  (cytosol)
   Genes: Pnp

6. purine-nucleoside phosphorylase (Deoxyadenosine), EC 2.4.2.1
   phosphate + deoxyadenosine ⇌ adenine + 2-deoxy-d-ribose 1-phosphate  (cytosol)
   Genes: Pnp

7. purine-nucleoside phosphorylase (Deoxyguanosine), EC 2.4.2.1, 2.4.2.4
   phosphate + deoxyguanosine ⇌ 2-deoxy-d-ribose 1-phosphate + guanine  (cytosol)
   Genes: Pnp

8. purine-nucleoside phosphorylase (Guanosine), EC 2.4.2.1, 2.4.2.15
   phosphate + guanosine ⇌ alpha-d-ribose 1-phosphate + guanine  (cytosol)
   Genes: Pnp

9. Adenosine deaminase, extracellular, EC 3.5.4.4
   H+ + h2o + adenosine → ammonium + inosine  (extracellular space)
   Genes: Ada

10. glutamine phosphoribosyldiphosphate amidotransferase, EC 2.4.2.14
   h2o + l-glutamine + 5-phospho-alpha-d-ribose 1-diphosphate → diphosphate + l-glutamate(1-) + 5-phospho-beta-d-ribosylamine  (cytosol)
   Genes: Ppat

11. phosphoribosylglycinamide synthase, EC 6.3.4.13
   atp c10h12n5o13p3 + glycine + 5-phospho-beta-d-ribosylamine → H+ + phosphate + adp c10h12n5o10p2 + n1-(5-phospho-d-ribosyl)glycinamide  (cytosol)
   Genes: Gart

12. phosphoribosylglycinamide formyltransferase, EC 2.1.2.2
   10-formyltetrahydrofolate + n1-(5-phospho-d-ribosyl)glycinamide → H+ + 5,6,7,8-tetrahydrofolate + n2-formyl-n1-(5-phospho-d-ribosyl)glycinamide  (cytosol)
   Genes: Gart

13. phosphoribosylformylglycinamidine synthase, EC 6.3.5.3
   atp c10h12n5o13p3 + h2o + l-glutamine + n2-formyl-n1-(5-phospho-d-ribosyl)glycinamide → H+ + l-glutamate(1-) + phosphate + adp c10h12n5o10p2 + 2-(formamido)-n1-(5-phospho-d-ribosyl)acetamidine  (cytosol)
   Genes: Pfas

14. 2-(Formamido)-N1-(5-phosphoribosyl)acetamidine cyclo-ligase (ADP-forming) Purine metabolism EC:6.3.3.1
   atp c10h12n5o13p3 + 2-(formamido)-n1-(5-phospho-d-ribosyl)acetamidine → 2 H+ + phosphate + adp c10h12n5o10p2 + 5-amino-1-(5-phospho-d-ribosyl)imidazole  (cytosol)
   Genes: Gart

15. phosphoribosylaminoimidazole carboxylase, EC 4.1.1.21
   co2 + 5-amino-1-(5-phospho-d-ribosyl)imidazole ⇌ H+ + 5-amino-1-(5-phospho-d-ribosyl)imidazole-4-carboxylate  (cytosol)
   Genes: Paics

16. phosphoribosylaminoimidazolesuccinocarboxamide synthase
   l-aspartate(1-) + atp c10h12n5o13p3 + 5-amino-1-(5-phospho-d-ribosyl)imidazole-4-carboxylate ⇌ H+ + phosphate + adp c10h12n5o10p2 + (s)-2-[5-amino-1-(5-phospho-d-ribosyl)imidazole-4-carboxamido]succinate  (cytosol)
   Genes: Paics

17. adenylosuccinate lyase
   (s)-2-[5-amino-1-(5-phospho-d-ribosyl)imidazole-4-carboxamido]succinate → fumarate + 5-amino-1-(5-phospho-d-ribosyl)imidazole-4-carboxamide  (cytosol)
   Genes: Adsl

18. phosphoribosylaminoimidazolecarboxamide formyltransferase, EC 2.1.2.3
   5-amino-1-(5-phospho-d-ribosyl)imidazole-4-carboxamide + 10-formyltetrahydrofolate ⇌ 5,6,7,8-tetrahydrofolate + 5-formamido-1-(5-phospho-d-ribosyl)imidazole-4-carboxamide  (cytosol)
   Genes: Atic

19. IMP cyclohydrolase, EC 2.1.2.3, 3.5.4.10
   5-formamido-1-(5-phospho-d-ribosyl)imidazole-4-carboxamide → h2o + imp c10h11n4o8p  (cytosol)
   Genes: Atic

20. 5'-nucleotidase (IMP), EC 3.1.3.5, 3.1.3.99
   h2o + imp c10h11n4o8p → phosphate + inosine  (cytosol)
   Genes: Nt5c2 or Nt5c1b or Nt5c1a or Nt5c3a or Nt5e

21. 5'-nucleotidase (dAMP), lysosome, EC 3.1.3.5, 3.1.3.89
   h2o + damp(2-) → phosphate + 2-deoxyadenosine  (lysosome)
   Genes: Acp2 or Acp3 or Acp6 or Acp5

22. 5'-nucleotidase (AMP), lysosome, EC 3.1.3.5
   h2o + amp c10h12n5o7p → phosphate + adenosine  (lysosome)
   Genes: Acp2 or Acp3 or Acp6 or Acp5

23. 5'-nucleotidase (dGMP), lysosomal, EC 3.1.3.5, 3.1.3.89
   h2o + DGMP → phosphate + deoxyguanosine  (lysosome)
   Genes: Acp2 or Acp3 or Acp6 or Acp5

24. 5'-nucleotidase (GMP), lysosome, EC 3.1.3.5
   h2o + gmp c10h12n5o8p → phosphate + guanosine  (lysosome)
   Genes: Acp2 or Acp3 or Acp6 or Acp5

25. Pyrophosphate phosphohydrolase EC:3.6.1.1
   h2o + diphosphate → H+ + 2 phosphate  (peroxisome)
   Genes: Ppa1 or Lhpp or LOC100756805

26. AMP:pyrophosphate phosphoribosyltransferase Purine metabolism EC:2.4.2.7, EC 2.4.2.8
   diphosphate + amp c10h12n5o7p ⇌ adenine + 5-phospho-alpha-d-ribose 1-diphosphate  (extracellular space)
   Genes: Hprt1 and Aprt

27. Guanosine 5-triphosphate pyrophosphohydrolase Purine metabolism EC:3.6.1.19
   h2o + gtp c10h12n5o14p3 → H+ + diphosphate + gmp c10h12n5o8p  (cytosol)
   Genes: Itpa

28. xanthine dehydrogenase, EC 1.17.1.4
   h2o + NAD+ + xanthine → H+ + NADH + urate c5h4n4o3  (cytosol)
   Genes: Xdh

29. RE2888
   hydrogen peroxide + urate c5h4n4o3 ⇌ urea ch4n2o + alloxan  (cytosol)
   Genes: Tpo or Prdx6

Genes: Slc25a17, Gart, Nt5c2, Nt5c1a, Nt5c3a, Nt5c, Nt5e, Nt5c1b, Nt5m, Ada, Adsl, Atic, Paics, Ppat, Acp2, Acp3, Acp6, Acp5, Pfas, Pnp, Ppa1, Lhpp, LOC100756805, Hprt1, Aprt, Itpa, Tpo, Prdx6, Xdh